One subsystem of Path2Models BMID000000142568, a genome-scale metabolic model of Bacillus sp. JS: 3 reactions and 3 genes.
The model assigns no subsystems; reactions are grouped by the KEGG pathway of their KEGG reaction, so a group may be only a fragment of its pathway. Arrows are two-way because the pipeline did not curate directions.

1. dTDP-4-dehydro-6-deoxy-D-glucose 3,5-epimerase, EC 5.1.3.13
   dTDP-4-dehydro-6-deoxy-L-mannose(2-) ⇌ dTDP-4-dehydro-6-deoxy-alpha-D-glucose  (intracellular)
   Genes: MY9_3874

2. dTDPglucose 4,6-hydro-lyase, EC 4.2.1.46
   H2O + dTDP-4-dehydro-6-deoxy-alpha-D-glucose ⇌ dTDP-alpha-D-glucose  (intracellular)
   Genes: MY9_3875

3. dTTP:alpha-D-glucose-1-phosphate thymidylyltransferase, EC 2.7.7.24, 2.7.7.33
   H(+) + diphosphate(3-) + dTDP-alpha-D-glucose ⇌ H(+) + dTTP(3-) + alpha-D-glucose 1-phosphate(2-)  (intracellular)
   Genes: MY9_3876

Subsystem: Polyketide sugar unit biosynthesis